AGORA2 Acinetobacter baumannii OIFC099: Valine, leucine, and isoleucine metabolism
Organism: Acinetobacter baumannii OIFC099
36 reactions and 45 genes.

- (S)-3-Hydroxyisobutyryl-CoA + Water => 3-hydroxy-2-methylpropanoate + Coenzyme A + proton in the cytosol. 3-hydroxyisobutyryl-CoA hydrolase (EC 3.1.2.4), encoded by ACIN5099_RS20980 or ACIN5099_RS18710.
- 3-hydroxy-2-methylpropanoate + Nicotinamide adenine dinucleotide => 2-methyl-3-oxopropanoate + proton + Nicotinamide adenine dinucleotide - reduced in the cytosol. 3 hydroxyisobutyrate dehydrogenase (EC 1.1.1.31), encoded by ACIN5099_RS18730 or (ACIN5099_RS13525 or ACIN5099_RS21695 or ACIN5099_RS15725 or ACIN5099_RS16225 or ACIN5099_RS22520).
- 2-methyl-3-oxopropanoate + Coenzyme A + Nicotinamide adenine dinucleotide => Carbon dioxide + Nicotinamide adenine dinucleotide - reduced + Propanoyl-CoA in the cytosol. methylmalonate-semialdehyde dehydrogenase (EC 1.2.1.27), encoded by ACIN5099_RS05950 or ACIN5099_RS18735.
- 2 isobutyryl-CoA(4-) + O2 => 2 2-Methylprop-2-enoyl-CoA + 2 Water in the cytosol. acyl-CoA dehydrogenase (Isobutiryl-CoA) (EC 1.3.8.1), encoded by ACIN5099_RS07535 or ACIN5099_RS16240 or ACIN5099_RS18720 or ACIN5099_RS16185 or ACIN5099_RS15720.
- Flavin adenine dinucleotide oxidized + isobutyryl-CoA(4-) <=> 2-Methylprop-2-enoyl-CoA + Flavin adenine dinucleotide reduced in the cytosol. 2-Methylpropanoyl-coa[c]:(acceptor) 2,3-oxidoreductase (EC 1.3.8.1, 1.3.8.7, 1.3.99.12), encoded by ACIN5099_RS20730.
- (R)-2,3-Dihydroxy-3-methylbutanoate => 3-methyl-2-oxobutanoate + Water in the cytosol. dihydroxy-acid dehydratase (2,3-dihydroxy-3-methylbutanoate) (EC 4.2.1.9), encoded by 903930.3.1178.peg.
- 3-Carboxy-3-hydroxy-4-methylpentanoate + Coenzyme A + proton <=> 3-methyl-2-oxobutanoate + Acetyl-CoA + Water in the cytosol. 3-methyl-2-oxobutanoate synthase (EC 2.3.3.13, 4.1.3.12), encoded by 903930.3.1983.peg.
- 2-Oxoglutarate + L-valine <=> 3-methyl-2-oxobutanoate + L-glutamate in the cytosol. Valine Transaminase (EC 2.6.1.42, 2.6.1.6), encoded by 903930.3.3423_18.peg.
- 2-Oxoglutarate + L-isoleucine <=> 3-methyl-2-oxopentanoate + L-glutamate in the cytosol. Isoleucine Transaminase (EC 2.6.1.42), encoded by 903930.3.3423_18.peg.
- 3-methyl-2-oxopentanoate + Coenzyme A + Nicotinamide adenine dinucleotide => 2-methylbutanoyl-CoA(4-) + Carbon dioxide + Nicotinamide adenine dinucleotide - reduced in the cytosol. 2-oxoisovalerate dehydrogenase (acylating; 3-methyl-2-oxopentanoate) (EC 1.2.1.25), no gene assigned.
- 2-methylbutanoyl-CoA(4-) + Flavin adenine dinucleotide oxidized <=> 2-methylcrotonoyl-CoA(4-) + Flavin adenine dinucleotide reduced in the cytosol. (S)-2-methylbutanoyl-coa[c]:acceptor 2,3-oxidoreductase (EC 1.3.8.1, 1.3.8.7, 1.3.99.12), encoded by ACIN5099_RS20730.
- 2 2-methylbutanoyl-CoA(4-) + O2 => 2 2-methylcrotonoyl-CoA(4-) + 2 Water in the cytosol. (S)-2-methylbutanoyl-CoA:oxygen 2,3-oxidoreductase (EC 1.3.8.1), encoded by (ACIN5099_RS19910 or ACIN5099_RS17015 or ACIN5099_RS04740 or ACIN5099_RS11060 or ACIN5099_RS17285 or ACIN5099_RS18680) or (ACIN5099_RS18720 or ACIN5099_RS16185 or ACIN5099_RS15720 or ACIN5099_RS07535 or ACIN5099_RS16240).
- 2-Oxoglutarate + L-leucine <=> 4-methyl-2-oxopentanoate + L-glutamate in the cytosol. Leucine Transaminase (EC 2.6.1.42, 2.6.1.6, 2.6.1.67), encoded by 903930.3.3423_18.peg.
- 4-methyl-2-oxopentanoate + Coenzyme A + Nicotinamide adenine dinucleotide <=> Carbon dioxide + Isovaleryl-CoA + Nicotinamide adenine dinucleotide - reduced in the cytosol. 2-oxoisovalerate dehydrogenase (acylating; 4-methyl-2-oxopentaoate) (EC 1.2.1.25), no gene assigned.
- Flavin adenine dinucleotide oxidized + Isovaleryl-CoA <=> 3-methylbut-2-enoyl-CoA(4-) + Flavin adenine dinucleotide reduced in the cytosol. 3-Methylbutanoyl-CoA:(acceptor) 2,3-oxidoreductase (EC 1.3.8.4), encoded by ACIN5099_RS16315.
- 3-methylbut-2-enoyl-CoA(4-) + ATP + Bicarbonate <=> trans-3-methylglutaconyl-CoA(5-) + ADP + proton + hydrogenphosphate in the cytosol. Methylcrotonyl-CoA carboxylase (EC 6.4.1.4), encoded by ACIN5099_RS16300 or (ACIN5099_RS16310 and unknown gene).
- Hydroxymethylglutaryl-CoA <=> trans-3-methylglutaconyl-CoA(5-) + Water in the cytosol. (S)-3-Hydroxy-3-methylglutaryl-CoA hydro-lyase (EC 4.2.1.18), encoded by ACIN5099_RS16305.
- D-erythro-3-Methylmalate + Nicotinamide adenine dinucleotide => 2-Oxobutanoate + Carbon dioxide + Nicotinamide adenine dinucleotide - reduced in the cytosol. (2R,3S)-3-methylmalate:NAD+ oxidoreductase, encoded by 903930.3.1928.peg.
- 2-Oxobutanoate + Hydroxy ethyl Thiamin diphosphate <=> (S)-2-Aceto-2-hydroxybutanoate + Thiamine diphosphate in the cytosol. (S)-2-Aceto-2-hydroxybutanoate pyruvate-lyase (carboxylating) (EC 2.2.1.6), encoded by 903930.3.2031_6.peg or 903930.3.2032_7.peg.
- (S)-2-Aceto-2-hydroxybutanoate <=> (R)-3-Hydroxy-3-methyl-2-oxopentanoate in the cytosol. (S)-2-Aceto-2-hydroxybutanoate isomerase (EC 1.1.1.86, 5.4.99.3), encoded by ACIN5099_RS14610.
- (R)-2,3-Dihydroxy-3-methylpentanoate + Nicotinamide adenine dinucleotide phosphate <=> (R)-3-Hydroxy-3-methyl-2-oxopentanoate + proton + Nicotinamide adenine dinucleotide phosphate - reduced in the cytosol. (R)-2,3-Dihydroxy-3-methylpentanoate:NADP+ oxidoreductase (EC 1.1.1.86), encoded by ACIN5099_RS14610.
- (S)-2-Aceto-2-hydroxybutanoate + proton + Nicotinamide adenine dinucleotide phosphate - reduced <=> (R)-2,3-Dihydroxy-3-methylpentanoate + Nicotinamide adenine dinucleotide phosphate in the cytosol. ketol-acid reductoisomerase (2-Acetolactate) (EC 1.1.1.86), encoded by 903930.3.2033.peg.
- (R)-2,3-Dihydroxy-3-methylpentanoate => 3-methyl-2-oxopentanoate + Water in the cytosol. Dihydroxy-acid dehydratase (2,3-dihydroxy-3-methylpentanoate) (EC 4.2.1.9), encoded by 903930.3.1178.peg.
- proton + Pyruvate + Thiamine diphosphate => Carbon dioxide + Hydroxy ethyl Thiamin diphosphate in the cytosol. pyruvatethiamin diphosphate acetaldehydetransferase (EC 2.2.1.6), encoded by ACIN5099_RS17765 or (ACIN5099_RS14605 and ACIN5099_RS14600) or ACIN5099_RS09755.
- (S)-2-Acetolactate + Thiamine diphosphate <=> Hydroxy ethyl Thiamin diphosphate + Pyruvate in the cytosol. 2-Acetolactate pyruvate-lyase (carboxylating) (EC 2.2.1.6), encoded by 903930.3.2031_6.peg or 903930.3.2032_7.peg.
- S-Acetyldihydrolipoamide + Thiamine diphosphate => Hydroxy ethyl Thiamin diphosphate + lipoamide in the cytosol. Lipoamide synthase (EC 1.2.4.1), encoded by ACIN5099_RS09755.
- 3-Carboxy-2-hydroxy-4-methylpentanoate + Nicotinamide adenine dinucleotide <=> 3-Carboxy-4-methyl-2-oxopentanoate + proton + Nicotinamide adenine dinucleotide - reduced in the cytosol. 3-isopropylmalate dehydrogenase (EC 1.1.1.85), encoded by 903930.3.1928.peg.
- 3-Carboxy-4-methyl-2-oxopentanoate + proton => 4-methyl-2-oxopentanoate + Carbon dioxide in the cytosol. 2-Oxo-4-methyl-3-carboxypentanoate decarboxylation (EC 1.1.1.85), no gene assigned.
- 3-Carboxy-2-hydroxy-4-methylpentanoate <=> 2-Isopropylmaleate + Water in the cytosol. 3-isopropylmalate dehydratase (EC 4.2.1.33), encoded by 903930.3.1925_15.peg or 903930.3.1926_16.peg.
- 2-Isopropylmaleate + Water <=> 3-Carboxy-3-hydroxy-4-methylpentanoate in the cytosol. 2-isopropylmalate hydratase (EC 4.2.1.33), encoded by 903930.3.1925_15.peg or 903930.3.1926_16.peg.
- (R)-2,3-Dihydroxy-3-methylbutanoate + Nicotinamide adenine dinucleotide phosphate <=> (S)-2-Acetolactate + proton + Nicotinamide adenine dinucleotide phosphate - reduced in the cytosol. ketol-acid reductoisomerase (2,3-dihydroxy-3-methylbutanoate) (EC 1.1.1.86), encoded by 903930.3.2033.peg.
- (S)-2-Acetolactate <=> 2-Oxo-3-hydroxyisovalerate in the cytosol. (S)-2-Acetolactate isomerase (EC 5.4.99.3, 1.1.1.86), encoded by 903930.3.2033.peg.
- (R)-2,3-Dihydroxy-3-methylbutanoate + Nicotinamide adenine dinucleotide phosphate <=> 2-Oxo-3-hydroxyisovalerate + proton + Nicotinamide adenine dinucleotide phosphate - reduced in the cytosol. ketol-acid reductoisomerase (2,3-dihydroxy-3-methylbutanoate) (EC 1.1.1.86), encoded by 903930.3.2033.peg.
- 2-methylacetoacetyl-CoA(4-) + Coenzyme A => Acetyl-CoA + Propanoyl-CoA in the cytosol. 2-Methylacetyl-CoA thiolase (EC 2.3.1.16), encoded by ACIN5099_RS06485 or ACIN5099_RS21745 or ACIN5099_RS13520 or ACIN5099_RS20255 or ACIN5099_RS21700.
- Coenzyme A + 3-oxopropanoate + Nicotinamide adenine dinucleotide => Acetyl-CoA + Carbon dioxide + Nicotinamide adenine dinucleotide - reduced in the cytosol. methylmalonate-semialdehyde dehydrogenase (malonic semialdehyde) (EC 1.2.1.27), encoded by ACIN5099_RS18735 or ACIN5099_RS05950.
- Acetoacetate + Succinyl-CoA => Acetoacetyl-CoA + Succinate in the cytosol. 3-oxoacid CoA-transferase (Succinyl-CoA: acetoacetate) (EC 2.8.3.5), no gene assigned.

Genes: ACIN5099_RS14610, ACIN5099_RS20730, ACIN5099_RS20980, ACIN5099_RS18710, 903930.3.1983.peg, 903930.3.2031_6.peg, 903930.3.2032_7.peg, ACIN5099_RS17765, ACIN5099_RS14605, ACIN5099_RS14600, ACIN5099_RS09755, ACIN5099_RS19910, ACIN5099_RS17015, ACIN5099_RS04740, ACIN5099_RS11060, ACIN5099_RS17285, ACIN5099_RS18680, ACIN5099_RS18720, ACIN5099_RS16185, ACIN5099_RS15720, ACIN5099_RS07535, ACIN5099_RS16240, ACIN5099_RS16315, 903930.3.2033.peg, 903930.3.1178.peg, ACIN5099_RS18730, ACIN5099_RS13525, ACIN5099_RS21695, ACIN5099_RS15725, ACIN5099_RS16225, ACIN5099_RS22520, 903930.3.3423_18.peg, 903930.3.1928.peg, 903930.3.1925_15.peg, 903930.3.1926_16.peg, ACIN5099_RS06485, ACIN5099_RS21745, ACIN5099_RS13520, ACIN5099_RS20255, ACIN5099_RS21700, ACIN5099_RS16300, ACIN5099_RS16310, ACIN5099_RS16305, ACIN5099_RS05950, ACIN5099_RS18735